Sinorhizobium_meliloti_1021_SEED_model (yw595/SEED): Threonine and Homoserine Biosynthesis
Organism: Sinorhizobium meliloti 1021
4 reactions and 5 genes.

1. L-Homoserine:NAD+ oxidoreductase, EC 1.1.1.3
   NAD + L-Homoserine <-> NADH + H+ + L-Aspartate4-semialdehyde  (cytosol)
   Genes: peg.3016

2. O-Phospho-L-homoserine phospho-lyase (adding water), EC 4.2.99.2
   H2O + O-Phospho-L-homoserine -> Phosphate + H+ + L-Threonine  (cytosol)
   Genes: (peg.2215) or (peg.255)

3. ATP:L-aspartate 4-phosphotransferase, EC 2.7.2.4
   ATP + L-Aspartate + H+ <-> ADP + 4-Phospho-L-aspartate  (cytosol)
   Genes: peg.3907

4. L-Aspartate-4-semialdehyde:NADP+ oxidoreductase (phosphorylating), EC 1.2.1.11
   NADPH + 4-Phospho-L-aspartate -> NADP + Phosphate + L-Aspartate4-semialdehyde  (cytosol)
   Genes: peg.4610